A KEGG organism pathway
Organism: Pseudoalteromonas sp. Xi13 (Prokaryotes > Bacteria > other Gammaproteobacteria > Pseudoalteromonas)
Genes are placed on KEGG's reference pathway by orthology. The organism may not use every step.
Only part of this genome's gene assignments is listed here.

[Reaction sequence 1 (genes listed for only part of it)]
(1) 3-Methyl-2-oxobutanoic acid + Acetyl-CoA => alpha-Isopropylmalate. Reaction R01213.
(2) alpha-Isopropylmalate <=> (2R,3S)-3-Isopropylmalate. alpha-Isopropylmalate <=> 2-Isopropylmaleate + H2O (R03968, EC 4.2.1.33). Catalysed by 3-isopropylmalate/(R)-2-methylmalate dehydratase large subunit: leuC (EJ103_15820); 3-isopropylmalate/(R)-2-methylmalate dehydratase small subunit: leuD (EJ103_15815). Then: (2R,3S)-3-Isopropylmalate <=> 2-Isopropylmaleate + H2O (R04001, EC 4.2.1.33). Catalysed by 3-isopropylmalate/(R)-2-methylmalate dehydratase large subunit: leuC; 3-isopropylmalate/(R)-2-methylmalate dehydratase small subunit: leuD.
(3) (2R,3S)-3-Isopropylmalate => 4-Methyl-2-oxopentanoate. (2R,3S)-3-Isopropylmalate + NAD+ <=> (2S)-2-Isopropyl-3-oxosuccinate + NADH + H+ (R04426, EC 1.1.1.85). Catalysed by 3-isopropylmalate dehydrogenase: leuB (EJ103_15825). Then: 4-Methyl-2-oxopentanoate + CO2 <=> (2S)-2-Isopropyl-3-oxosuccinate (R01652). Non-enzymatic.

[Reaction sequence 2 (genes listed for only part of it)]
(1) Pyruvate => (R)-2-Methylmalate. Reaction R07399.
(2) (R)-2-Methylmalate => 2-Methylmaleate. (R)-2-Methylmalate <=> 2-Methylmaleate + H2O (R03896, EC 4.2.1.35). Catalysed by 3-isopropylmalate/(R)-2-methylmalate dehydratase large subunit: leuC; 3-isopropylmalate/(R)-2-methylmalate dehydratase small subunit: leuD.
(3) 2-Methylmaleate => D-erythro-3-Methylmalate. 2-Methylmaleate + H2O <=> D-erythro-3-Methylmalate (R03898, EC 4.2.1.35). Catalysed by 3-isopropylmalate/(R)-2-methylmalate dehydratase large subunit: leuC; 3-isopropylmalate/(R)-2-methylmalate dehydratase small subunit: leuD.
(4) D-erythro-3-Methylmalate => 2-Oxobutanoate. 2-Oxobutanoate + CO2 + NADH + H+ <=> D-erythro-3-Methylmalate + NAD+ (R00994, EC 1.1.1.85). Catalysed by 3-isopropylmalate dehydrogenase: leuB.

[Further reactions]
* Pyruvate => (S)-2-Acetolactate. (S)-2-Acetolactate + CO2 <=> 2 Pyruvate (R00226, EC 2.2.1.6). Catalysed by acetolactate synthase I/III small subunit: ilvN (EJ103_16975).
* 2-Oxobutanoate => (S)-2-Aceto-2-hydroxybutanoate. Pyruvate + 2-Oxobutanoate <=> (S)-2-Aceto-2-hydroxybutanoate + CO2 (R08648, EC 2.2.1.6). Catalysed by acetolactate synthase I/III small subunit: ilvN.
* L-Threonine => 2-Oxobutanoate. L-Threonine <=> 2-Oxobutanoate + Ammonia (R00996, EC 4.3.1.19). Catalysed by threonine dehydratase: ilvA (EJ103_01385).

This pathway is Valine, leucine and isoleucine biosynthesis - Pseudoalteromonas sp. Xi13.
KEGG pathway pxsi00290
Class: Metabolism > Amino acid metabolism

[Modules complete in this genome]
* Valine/isoleucine biosynthesis, pyruvate => valine / 2-oxobutanoate => isoleucine (M00019)
* Isoleucine biosynthesis, threonine => 2-oxobutanoate => isoleucine (M00570)
* Leucine biosynthesis, 2-oxoisovalerate => 2-oxoisocaproate (M00432)
